iYL1228 strain model iKP_SF1197: Methylglyoxal Metabolism
Organism: Klebsiella pneumoniae strain iKP_SF1197
5 reactions and 8 genes.

reaction | equation | compartment | EC | gene rule | PMID
MGSA: Methylglyoxal synthase | Dihydroxyacetone phosphate → Methylglyoxal + Phosphate | cytosol | 4.2.3.3 | KPSF_02675 | -
ALR2: Aldose reductase (methylglyoxal) | H+ + Methylglyoxal + Nicotinamide adenine dinucleotide phosphate - reduced → Acetol cytosol + Nicotinamide adenine dinucleotide phosphate | cytosol | 1.1.1, 1.1.1.- | KPSF_02526 or KPSF_05276 or KPSF_00919 or KPSF_02318 | -
LALDO2x: D-Lactaldehyde:NAD+ 1-oxidoreductase | H+ + Methylglyoxal + Nicotinamide adenine dinucleotide - reduced → D-Lactaldehyde + Nicotinamide adenine dinucleotide | cytosol | 1.1.1.78, 1.1.1.79 | KPSF_03856 | -
LGTHL: Lactoylglutathione lyase | Reduced glutathione + Methylglyoxal → (R)-S-Lactoylglutathione | cytosol | 4.4.1.5 | KPSF_04893 | -
GLYOX: Hydroxyacylglutathione hydrolase | H2O + (R)-S-Lactoylglutathione → Reduced glutathione + H+ + D-Lactate | cytosol | 3.1.2.6 | KPSF_00925 | -